Fatty acid elongation in an organism or community that the file does not name
Subsystem of Automatically generated model for Zebrafish-Brain-dko - Zebrafish-Brain-dko (SimonLammmm/ad-pd-retinoid), a genome-scale metabolic model of an organism or community that the file does not name. It holds 21 reactions.
The model file names no subsystems; reactions are grouped by the subsystem or pathway that their identifiers have in BiGG, VMH, KEGG or MetaCyc, so a group may be only a fragment of its pathway.

1. hexadecanoyl-CoA:NADP+ trans-2-oxidoreductase; [mitochondrial inner membrane] (r0309), EC 1.3.1.38
   NADP+ [mitochondrial matrix] + Palmitoyl-CoA (n-C16:0CoA) [membrane] ⇌ NADPH [mitochondrial matrix] + H+ [mitochondrial matrix] + Trans-Hexadec-2-enoyl-CoA [mitochondrial matrix]

2. trans-Hex-2-enoyl-CoA reductase [mitochondrial inner membrane] (ACOAD2ym), EC 1.3.1.38
   NADPH + H+ + Trans-Hex-2-enoyl-CoA → NADP+ + Hexanoyl-CoA (n-C6:0CoA)  (mitochondrial matrix)

3. Hexanoyl-CoA:acetyl-CoA C-acyltransferase [mitochondria] (ACACT3rm), EC 2.3.1.16
   Acetyl-CoA + Hexanoyl-CoA (n-C6:0CoA) ⇌ CoA + 3-Oxooctanoyl-CoA  (mitochondrial matrix)

4. Hexanoyl-CoA:acetyl-CoA C-acyltransferase [mitochondrial inner membrane] (ACACT3rmim), EC 2.3.1.16
   Acetyl-CoA + Hexanoyl-CoA (n-C6:0CoA) ⇌ CoA + 3-Oxooctanoyl-CoA  (mitochondrial matrix)

5. b-ketoacyl synthetase (palmitate, n-C16:0)  [cytosol] (KAS8), EC 2.3.1.85
   14 NADPH [cytoplasm] + Acetyl-CoA [cytoplasm] + 20 H+ [cytoplasm] + 7 Malonyl-CoA [cytoplasm] → 6 H2O [cytoplasm] + 14 NADP+ [cytoplasm] + 8 CoA [cytoplasm] + 7 CO2 [cytoplasm] + Hexadecanoate (n-C16:0) [membrane]

6. Acyl-CoA:acetyl-CoA C-acyltransferase [mitochondria] (KATm), EC 2.3.1.16
   CoA + 3-Oxoacyl-CoA → Acetyl-CoA + Acyl-CoA  (mitochondrial matrix)

7. butanoyl-CoA:acetyl-CoA C-butanoyltransferase [mitochondria] (ACACT2rm), EC 2.3.1.16
   Acetyl-CoA + Butanoyl-CoA ⇌ CoA + 3-Oxohexanoyl-CoA  (mitochondrial matrix)

8. butanoyl-CoA:acetyl-CoA C-butanoyltransferase [mitochondrial inner membrane] (ACACT2rmim), EC 2.3.1.16
   Acetyl-CoA + Butanoyl-CoA ⇌ CoA + 3-Oxohexanoyl-CoA  (mitochondrial matrix)

9. Octanoyl-CoA:acetyl-CoA C-acyltransferase [mitochondria] (ACACT4rm), EC 2.3.1.16
   Acetyl-CoA + Octanoyl-CoA (n-C8:0CoA) ⇌ CoA + 3-Oxodecanoyl-CoA  (mitochondrial matrix)

10. Octanoyl-CoA:acetyl-CoA C-acyltransferase [mitochondrial inner membrane] (ACACT4rmim), EC 2.3.1.16
   Acetyl-CoA + Octanoyl-CoA (n-C8:0CoA) ⇌ CoA + 3-Oxodecanoyl-CoA  (mitochondrial matrix)

11. Lauroyl-CoA:acetyl-CoA C-acyltransferase [mitochondria] (ACACT6rm), EC 2.3.1.16
   Acetyl-CoA + Dodecanoyl-CoA (n-C12:0CoA) ⇌ CoA + 3-Oxotetradecanoyl-CoA  (mitochondrial matrix)

12. Lauroyl-CoA:acetyl-CoA C-acyltransferase [mitochondrial inner membrane] (ACACT6rmim), EC 2.3.1.16
   Acetyl-CoA + Dodecanoyl-CoA (n-C12:0CoA) ⇌ CoA + 3-Oxotetradecanoyl-CoA  (mitochondrial matrix)

13. myristoyl-CoA:acetylCoA C-myristoyltransferase [mitochondrial inner membrane] (ACACT7rmim), EC 2.3.1.16
   Acetyl-CoA [mitochondrial matrix] + Tetradecanoyl-CoA (n-C14:0CoA) [membrane] ⇌ CoA [mitochondrial matrix] + 3-Oxohexadecanoyl-CoA [mitochondrial matrix]

14. myristoyl-CoA:acetylCoA C-myristoyltransferase [mitochondria] (ACACT7rm), EC 2.3.1.16
   CoA [mitochondrial matrix] + 3-Oxohexadecanoyl-CoA [mitochondrial matrix] → Acetyl-CoA [mitochondrial matrix] + Tetradecanoyl-CoA (n-C14:0CoA) [membrane]

15. Decanoyl-CoA:acetyl-CoA C-acyltransferase [mitochondria] (ACACT5rm), EC 2.3.1.16
   Acetyl-CoA + Decanoyl-CoA (n-C10:0CoA) ⇌ CoA + 3-Oxododecanoyl-CoA  (mitochondrial matrix)

16. Decanoyl-CoA:acetyl-CoA C-acyltransferase [mitochondrial inner membrane] (ACACT5rmim), EC 2.3.1.16
   Acetyl-CoA + Decanoyl-CoA (n-C10:0CoA) ⇌ CoA + 3-Oxododecanoyl-CoA  (mitochondrial matrix)

17. trans-Tetradec-2-enoyl-CoA reductase [peroxisomal membrane] (ACOAR6p), EC 1.3.1.38
   NADP+ [peroxisomal matrix] + Tetradecanoyl-CoA (n-C14:0CoA) [membrane] → NADPH [peroxisomal matrix] + H+ [peroxisomal matrix] + Trans-Tetradec-2-enoyl-CoA [membrane]

18. acyl-CoA:NADP+ trans-2-oxidoreductase [mitochondrial inner membrane] (R2059_m), EC 1.3.1.38
   NADP+ + Acyl-CoA ⇌ NADPH + H+ + (2E)-2-Enoyl-CoA  (mitochondrial matrix)

19. (3S)-3-Hydroxyacyl-CoA hydro-lyase [mitochondria] (R1196_m), EC 4.2.1.17
   H2O + (2E)-2-Enoyl-CoA → (S)-3-Hydroxyacyl-CoA  (mitochondrial matrix)

20. (3S)-3-Hydroxyacyl-CoA:NAD+ oxidoreductase [mitochondria] (HACDm), EC 1.1.1.35, 1.1.1.211
   NAD+ + (S)-3-Hydroxyacyl-CoA ⇌ NADH + H+ + 3-Oxoacyl-CoA  (mitochondrial matrix)

21. Acyl-CoA:acetyl-CoA C-acyltransferase [mitochondrial inner membrane] (KATmim), EC 2.3.1.16
   CoA + 3-Oxoacyl-CoA → Acetyl-CoA + Acyl-CoA  (mitochondrial matrix)